AGORA2 Staphylococcus aureus subsp aureus USA300 TCH959: Pentose phosphate pathway
Organism: Staphylococcus aureus subsp aureus USA300 TCH959
22 reactions and 20 genes.

1. Deoxyribokinase (DRBK), EC 2.7.1.15
   ATP + 2-deoxy-D-ribose -> 2-deoxy-D-ribose 5-phosphate(2-) + ADP + H+  (cytosol)
   Genes: HMPREF0776_RS11195

2. 2-Deoxy-D-ribose-5-phosphate acetaldehyde-lyase (DRPAr), EC 4.1.2.4
   2-deoxy-D-ribose 5-phosphate(2-) <-> Acetaldehyde + Glyceraldehyde 3-phosphate  (cytosol)
   Genes: HMPREF0776_RS13500 or HMPREF0776_RS14470 or HMPREF0776_RS10555

3. Transaldolase (TALA), EC 2.2.1.2
   Glyceraldehyde 3-phosphate + Sedoheptulose 7-phosphate <-> D-Erythrose 4-phosphate + D-Fructose 6-phosphate  (cytosol)
   Genes: HMPREF0776_RS06670

4. Sedoheptulose 1,7-bisphosphate D-glyceraldehyde-3-phosphate-lyase (FBA3), EC 4.1.2.13
   Sedoheptulose 1,7-bisphosphate <-> Dihydroxyacetone phosphate + D-Erythrose 4-phosphate  (cytosol)
   Genes: HMPREF0776_RS13565 or HMPREF0776_RS09520

5. Transketolase (TKT2), EC 2.2.1.1
   D-Erythrose 4-phosphate + D-xylulose 5-phosphate(2-) <-> D-Fructose 6-phosphate + Glyceraldehyde 3-phosphate  (cytosol)
   Genes: HMPREF0776_RS04355

6. Transketolase (TKT1), EC 2.2.1.1
   alpha-D-Ribose 5-phosphate + D-xylulose 5-phosphate(2-) <-> Glyceraldehyde 3-phosphate + Sedoheptulose 7-phosphate  (cytosol)
   Genes: HMPREF0776_RS04355

7. ATPSedoheptulose 7-phosphate 1-phosphotransferase (PFK_3), EC 2.7.1.11
   ATP + Sedoheptulose 7-phosphate -> ADP + H+ + Sedoheptulose 1,7-bisphosphate  (cytosol)
   Genes: HMPREF0776_RS06230

8. 2-Deoxy-D-Ribose 1-Phosphate 1, 5-Phosphomutase Ec:5.4.2.7 (r0570)
   2-Deoxy-D-ribose 1-phosphate <-> 2-deoxy-D-ribose 5-phosphate(2-)  (cytosol)
   Genes: HMPREF0776_RS10560

9. beta-D-Glucose-6-phosphateNADP+ 1-oxoreductase (G6PBDH), EC 1.1.1.49
   beta-D-glucose 6-phosphate + NADP+ <-> 6-phospho-D-glucono-1,5-lactone + H+ + NADPH  (cytosol)
   Genes: HMPREF0776_RS05240

10. 6-Phosphogluconolactonase (PGL), EC 3.1.1.31
   6-phospho-D-glucono-1,5-lactone + H2O -> 6-Phospho-D-gluconate + H+  (cytosol)
   Genes: HMPREF0776_RS12665

11. Phosphogluconate Dehydrogenase (GND), EC 1.1.1.351, 1.1.1.44
   6-Phospho-D-gluconate + NADP+ -> CO2 + NADPH + D-ribulose 5-phosphate(2-)  (cytosol)
   Genes: HMPREF0776_RS05305

12. Ribulose 5-Phosphate 3-Epimerase (RPE), EC 5.1.3.1
   D-ribulose 5-phosphate(2-) <-> D-xylulose 5-phosphate(2-)  (cytosol)
   Genes: HMPREF0776_RS03670

13. Ribose-5-Phosphate Isomerase (RPI), EC 5.3.1.6
   alpha-D-Ribose 5-phosphate <-> D-ribulose 5-phosphate(2-)  (cytosol)
   Genes: HMPREF0776_RS08125

14. phosphogluconate dehydrogenase, NAD-dependent (GND2)
   6-Phospho-D-gluconate + NAD+ -> CO2 + NADH + D-ribulose 5-phosphate(2-)  (cytosol)
   Genes: HMPREF0776_RS05305

15. glucose 6-phosphate dehydrogenase (G6PDH2)
   D-Glucose 6-phosphate + NADP+ -> 6-phospho-D-glucono-1,5-lactone + H+ + NADPH  (cytosol)
   Genes: HMPREF0776_RS05240

16. gluconokinase (GNK), EC 2.7.1.12
   ATP + D-gluconate -> 6-Phospho-D-gluconate + ADP + H+  (cytosol)
   Genes: HMPREF0776_RS09005

17. Phosphopentomutase (PPM), EC 5.4.2.-, 5.4.2.2, 5.4.2.7
   alpha-D-Ribose 1-phosphate <-> alpha-D-Ribose 5-phosphate  (cytosol)
   Genes: HMPREF0776_RS10560

18. Phosphoribosylpyrophosphate Synthetase (PRPPS), EC 2.7.6.1
   ATP + alpha-D-Ribose 5-phosphate <-> AMP + H+ + 5-Phospho-alpha-D-ribose 1-diphosphate  (cytosol)
   Genes: HMPREF0776_RS14050

19. Ribokinase (RBK), EC 2.7.1.15
   ATP + D-ribose -> ADP + H+ + alpha-D-Ribose 5-phosphate  (cytosol)
   Genes: HMPREF0776_RS11195

20. D-Ribulokinase (RBK_D), EC 2.7.1.47
   ATP + D-ribulose -> ADP + H+ + D-ribulose 5-phosphate(2-)  (cytosol)
   Genes: HMPREF0776_RS00280

21. L-ribulokinase (L-ribulose) (RBK_L1), EC 2.7.1.16
   ATP + L-Ribulose -> ADP + H+ + L-Ribulose 5-phosphate  (cytosol)
   Genes: HMPREF0776_RS00280

22. Xylitol Dehydrogenase (D-Xyulose-Forming) (XYLTD_Dr), EC 1.1.1.9
   NAD+ + xylitol <-> H+ + NADH + D-xylulose  (cytosol)
   Genes: HMPREF0776_RS11110 or HMPREF0776_RS11130